# Biosynthesis of secondary metabolites - Arthrobacter polaris (part 1 of 2)
KEGG pathway apoa01110
Organism: Arthrobacter polaris (Prokaryotes > Bacteria > Actinomycetota > Arthrobacter)
Derived from the reference map by orthology, which does not show that the pathway is active here.
Only part of this genome's gene assignments is listed here.
Class: Pathway map

[Valine/isoleucine biosynthesis, pyruvate => valine / 2-oxobutanoate => isoleucine (module M00019, complete in this genome)]
1) Pyruvate <=> (S)-2-Acetolactate. (S)-2-Acetolactate + CO2 <=> 2 Pyruvate (R00226, EC 2.2.1.6). Catalysed by acetolactate synthase I/II/III large subunit: J0916_01550, J0916_02865, J0916_09260; acetolactate synthase I/III small subunit: ilvN (J0916_09255).
2) (S)-2-Acetolactate <=> 3-Hydroxy-3-methyl-2-oxobutanoic acid (R05071, EC 1.1.1.86). Catalysed by ketol-acid reductoisomerase: ilvC (J0916_09250).
3) 3-Hydroxy-3-methyl-2-oxobutanoic acid <=> (R)-2,3-Dihydroxy-3-methylbutanoate. (R)-2,3-Dihydroxy-3-methylbutanoate + NADP+ <=> 3-Hydroxy-3-methyl-2-oxobutanoic acid + NADPH + H+ (R04440, EC 1.1.1.86). Catalysed by ketol-acid reductoisomerase: ilvC.
Alternative to steps 2-3: (S)-2-Acetolactate => (R)-2,3-Dihydroxy-3-methylbutanoate. (R)-2,3-Dihydroxy-3-methylbutanoate + NADP+ <=> (S)-2-Acetolactate + NADPH + H+ (R04439, EC 1.1.1.86). Catalysed by ketol-acid reductoisomerase: ilvC.
4) (R)-2,3-Dihydroxy-3-methylbutanoate <=> 3-Methyl-2-oxobutanoic acid. (R)-2,3-Dihydroxy-3-methylbutanoate <=> 3-Methyl-2-oxobutanoic acid + H2O (R04441, EC 4.2.1.9). Catalysed by dihydroxy-acid dehydratase: ilvD (J0916_09265), ilvD (J0916_13595).
5) 3-Methyl-2-oxobutanoic acid <=> L-Valine. L-Valine + 2-Oxoglutarate <=> 3-Methyl-2-oxobutanoic acid + L-Glutamate (R01214, EC 2.6.1.42). Catalysed by branched-chain amino acid aminotransferase: J0916_09150.
6) New starting compound: 2-Oxobutanoate <=> (S)-2-Aceto-2-hydroxybutanoate. Pyruvate + 2-Oxobutanoate <=> (S)-2-Aceto-2-hydroxybutanoate + CO2 (R08648, EC 2.2.1.6). Catalysed by acetolactate synthase I/II/III large subunit: J0916_01550, J0916_02865, J0916_09260; acetolactate synthase I/III small subunit: ilvN.
7) (S)-2-Aceto-2-hydroxybutanoate <=> (R)-3-Hydroxy-3-methyl-2-oxopentanoate (R05069, EC 1.1.1.86). Catalysed by ketol-acid reductoisomerase: ilvC.
8) (R)-3-Hydroxy-3-methyl-2-oxopentanoate <=> (R)-2,3-Dihydroxy-3-methylpentanoate. (R)-2,3-Dihydroxy-3-methylpentanoate + NADP+ <=> (R)-3-Hydroxy-3-methyl-2-oxopentanoate + NADPH + H+ (R05068, EC 1.1.1.86). Catalysed by ketol-acid reductoisomerase: ilvC.
9) (R)-2,3-Dihydroxy-3-methylpentanoate <=> (S)-3-Methyl-2-oxopentanoic acid. (R)-2,3-Dihydroxy-3-methylpentanoate <=> (S)-3-Methyl-2-oxopentanoic acid + H2O (R05070, EC 4.2.1.9). Catalysed by dihydroxy-acid dehydratase: ilvD.
10) (S)-3-Methyl-2-oxopentanoic acid <=> L-Isoleucine. L-Isoleucine + 2-Oxoglutarate <=> (S)-3-Methyl-2-oxopentanoic acid + L-Glutamate (R02199, EC 2.6.1.42). Catalysed by branched-chain amino acid aminotransferase: J0916_09150.

[Shikimate pathway, phosphoenolpyruvate + erythrose-4P => chorismate (module M00022, complete in this genome)]
1) Phosphoenolpyruvate + D-Erythrose 4-phosphate <=> 2-Dehydro-3-deoxy-D-arabino-heptonate 7-phosphate. Phosphoenolpyruvate + D-Erythrose 4-phosphate + H2O <=> 2-Dehydro-3-deoxy-D-arabino-heptonate 7-phosphate + Orthophosphate (R01826, EC 2.5.1.54). Catalysed by 3-deoxy-7-phosphoheptulonate synthase: J0916_04490, J0916_16055.
2) 2-Dehydro-3-deoxy-D-arabino-heptonate 7-phosphate <=> 3-Dehydroquinate. 2-Dehydro-3-deoxy-D-arabino-heptonate 7-phosphate <=> 3-Dehydroquinate + Orthophosphate (R03083, EC 4.2.3.4). Catalysed by 3-dehydroquinate synthase: J0916_07615.
3) 3-Dehydroquinate <=> 3-Dehydroshikimate. 3-Dehydroquinate <=> 3-Dehydroshikimate + H2O (R03084, EC 4.2.1.10). Catalysed by 3-dehydroquinate dehydratase II: aroQ (J0916_15895).
4) 3-Dehydroshikimate <=> Shikimate. Reaction R02413.
5) Shikimate <=> Shikimate 3-phosphate. ATP + Shikimate <=> ADP + Shikimate 3-phosphate (R02412, EC 2.7.1.71). Catalysed by shikimate kinase: J0916_07620.
6) Shikimate 3-phosphate <=> 5-O-(1-Carboxyvinyl)-3-phosphoshikimate. Phosphoenolpyruvate + Shikimate 3-phosphate <=> Orthophosphate + 5-O-(1-Carboxyvinyl)-3-phosphoshikimate (R03460, EC 2.5.1.19). Catalysed by 3-phosphoshikimate 1-carboxyvinyltransferase: aroA (J0916_09900).
7) 5-O-(1-Carboxyvinyl)-3-phosphoshikimate <=> Chorismate. 5-O-(1-Carboxyvinyl)-3-phosphoshikimate <=> Chorismate + Orthophosphate (R01714, EC 4.2.3.5). Catalysed by chorismate synthase: aroC (J0916_07625).

[Glyoxylate cycle (module M00012, complete in this genome)]
1) Acetyl-CoA + Oxaloacetate <=> Citrate. Citrate + CoA <=> Acetyl-CoA + H2O + Oxaloacetate (R00351, EC 2.3.3.1, 2.3.3.5). Catalysed by citrate synthase: J0916_11230; 2-methylcitrate synthase: J0916_04295.
2) Citrate <=> cis-Aconitate. Citrate <=> cis-Aconitate + H2O (R01325, EC 4.2.1.3). Catalysed by aconitate hydratase A / 2-methylisocitrate dehydratase: J0916_04900, J0916_06530.
3) cis-Aconitate <=> Isocitrate. Isocitrate <=> cis-Aconitate + H2O (R01900, EC 4.2.1.3). Catalysed by aconitate hydratase A / 2-methylisocitrate dehydratase: J0916_04900, J0916_06530.
4) Isocitrate <=> Glyoxylate. Isocitrate <=> Succinate + Glyoxylate (R00479, EC 4.1.3.1). Catalysed by isocitrate/methylisocitrate lyase: aceA (J0916_16195).
5) Acetyl-CoA + Glyoxylate <=> (S)-Malate. (S)-Malate + CoA <=> Acetyl-CoA + H2O + Glyoxylate (R00472, EC 2.3.3.9). Catalysed by malate synthase: aceB (J0916_00960), J0916_16190.
6) (S)-Malate <=> Oxaloacetate. (S)-Malate + NAD+ <=> Oxaloacetate + NADH + H+ (R00342, EC 1.1.1.37). Catalysed by malate dehydrogenase: J0916_11415.

[Pantothenate biosynthesis, valine/L-aspartate => pantothenate (module M00119, complete in this genome)]
1) L-Valine <=> 3-Methyl-2-oxobutanoic acid. Reaction R01214 (J0916_09150), as in step 5 of module M00019.
2) 3-Methyl-2-oxobutanoic acid <=> 2-Dehydropantoate. 5,10-Methylenetetrahydrofolate + 3-Methyl-2-oxobutanoic acid + H2O <=> Tetrahydrofolate + 2-Dehydropantoate (R01226, EC 2.1.2.11). Catalysed by 3-methyl-2-oxobutanoate hydroxymethyltransferase: panB (J0916_04655).
3) 2-Dehydropantoate <=> (R)-Pantoate. (R)-Pantoate + NADP+ <=> 2-Dehydropantoate + NADPH + H+ (R02472, EC 1.1.1.169). Catalysed by 2-dehydropantoate 2-reductase: J0916_16290.
4) New starting compound: L-Aspartate <=> beta-Alanine. L-Aspartate <=> beta-Alanine + CO2 (R00489, EC 4.1.1.11, 4.1.1.15). Catalysed by aspartate 1-decarboxylase: J0916_15485; glutamate decarboxylase: J0916_08340.
5) (R)-Pantoate + beta-Alanine <=> Pantothenate. ATP + (R)-Pantoate + beta-Alanine <=> AMP + Diphosphate + Pantothenate (R02473, EC 6.3.2.1). Catalysed by pantoate--beta-alanine ligase: J0916_14175.

[Leucine biosynthesis, 2-oxoisovalerate => 2-oxoisocaproate (module M00432, complete in this genome)]
1) 3-Methyl-2-oxobutanoic acid + Acetyl-CoA <=> alpha-Isopropylmalate. alpha-Isopropylmalate + CoA <=> Acetyl-CoA + 3-Methyl-2-oxobutanoic acid + H2O (R01213, EC 2.3.3.13). Catalysed by 2-isopropylmalate synthase: leuA (J0916_07355).
2) alpha-Isopropylmalate <=> (2R,3S)-3-Isopropylmalate. alpha-Isopropylmalate <=> 2-Isopropylmaleate + H2O (R03968, EC 4.2.1.33). Catalysed by 3-isopropylmalate/(R)-2-methylmalate dehydratase large subunit: leuC (J0916_09075); 3-isopropylmalate/(R)-2-methylmalate dehydratase small subunit: leuD (J0916_09070). Then: (2R,3S)-3-Isopropylmalate <=> 2-Isopropylmaleate + H2O (R04001, EC 4.2.1.33). Catalysed by 3-isopropylmalate/(R)-2-methylmalate dehydratase large subunit: leuC; 3-isopropylmalate/(R)-2-methylmalate dehydratase small subunit: leuD.
3) (2R,3S)-3-Isopropylmalate => 4-Methyl-2-oxopentanoate. (2R,3S)-3-Isopropylmalate + NAD+ <=> (2S)-2-Isopropyl-3-oxosuccinate + NADH + H+ (R04426, EC 1.1.1.85). Catalysed by 3-isopropylmalate dehydrogenase: J0916_08310, J0916_09155. Then: 4-Methyl-2-oxopentanoate + CO2 <=> (2S)-2-Isopropyl-3-oxosuccinate (R01652). Non-enzymatic.

[dTDP-L-Rha biosynthesis, Glc-1P => dTDP-L-Rha (module M00793, complete in this genome)]
1) D-Glucose 1-phosphate <=> dTDP-glucose. dTTP + D-Glucose 1-phosphate <=> Diphosphate + dTDP-glucose (R02328, EC 2.7.7.24). Catalysed by glucose-1-phosphate thymidylyltransferase: rfbA (J0916_10140).
2) dTDP-glucose <=> dTDP-4-oxo-6-deoxy-D-glucose. dTDP-glucose <=> dTDP-4-oxo-6-deoxy-D-glucose + H2O (R06513, EC 4.2.1.46). Catalysed by dTDP-glucose 4,6-dehydratase: rfbB (J0916_10100).
3) dTDP-4-oxo-6-deoxy-D-glucose <=> dTDP-4-dehydro-beta-L-rhamnose (R06514, EC 5.1.3.13). Catalysed by dTDP-4-dehydrorhamnose 3,5-epimerase/reductase: J0916_10095.
4) dTDP-4-dehydro-beta-L-rhamnose <=> dTDP-L-rhamnose. dTDP-L-rhamnose + NADP+ <=> dTDP-4-dehydro-beta-L-rhamnose + NADPH + H+ (R02777, EC 1.1.1.133). Catalysed by dTDP-4-dehydrorhamnose 3,5-epimerase/reductase: J0916_10095.

[Cysteine biosynthesis, serine => cysteine (module M00021, complete in this genome)]
1) L-Serine <=> O-Acetyl-L-serine. L-Serine + Acetyl-CoA <=> O-Acetyl-L-serine + CoA (R00586, EC 2.3.1.30). Catalysed by serine O-acetyltransferase: cysE (J0916_08485).
2) O-Acetyl-L-serine + Hydrogen sulfide <=> L-Cysteine. O-Acetyl-L-serine + Hydrogen sulfide <=> L-Cysteine + Acetate (R00897, EC 2.5.1.47). Catalysed by cysteine synthase: cysK (J0916_08480), J0916_09775.

[Histidine biosynthesis, PRPP => histidine (module M00026, partly present)]
1) 5-Phospho-alpha-D-ribose 1-diphosphate <=> 1-(5-Phospho-D-ribosyl)-ATP. 1-(5-Phospho-D-ribosyl)-ATP + Diphosphate <=> ATP + 5-Phospho-alpha-D-ribose 1-diphosphate (R01071, EC 2.4.2.17). Catalysed by ATP phosphoribosyltransferase: J0916_05115.
2) 1-(5-Phospho-D-ribosyl)-ATP <=> Phosphoribosyl-AMP. 1-(5-Phospho-D-ribosyl)-ATP + H2O <=> Phosphoribosyl-AMP + Diphosphate (R04035, EC 3.6.1.31). Catalysed by phosphoribosyl-ATP pyrophosphohydrolase: J0916_05110.
3) Phosphoribosyl-AMP <=> 5-(5-Phospho-D-ribosylaminoformimino)-1-(5-phosphoribosyl)-imidazole-4-carboxamide. Phosphoribosyl-AMP + H2O <=> 5-(5-Phospho-D-ribosylaminoformimino)-1-(5-phosphoribosyl)-imidazole-4-carboxamide (R04037, EC 3.5.4.19). Catalysed by phosphoribosyl-AMP cyclohydrolase: hisI (J0916_05130).
4) 5-(5-Phospho-D-ribosylaminoformimino)-1-(5-phosphoribosyl)-imidazole-4-carboxamide <=> N-(5'-Phospho-D-1'-ribulosylformimino)-5-amino-1-(5''-phospho-D-ribosyl)-4-imidazolecarboxamide (R04640, EC 5.3.1.16). Catalysed by phosphoribosyl isomerase A: priA (J0916_03885).
5) N-(5'-Phospho-D-1'-ribulosylformimino)-5-amino-1-(5''-phospho-D-ribosyl)-4-imidazolecarboxamide <=> D-erythro-1-(Imidazol-4-yl)glycerol 3-phosphate. N-(5'-Phospho-D-1'-ribulosylformimino)-5-amino-1-(5''-phospho-D-ribosyl)-4-imidazolecarboxamide + L-Glutamine <=> D-erythro-1-(Imidazol-4-yl)glycerol 3-phosphate + 1-(5'-Phosphoribosyl)-5-amino-4-imidazolecarboxamide + L-Glutamate (R04558, EC 4.3.2.10). Catalysed by imidazole glycerol-phosphate synthase subunit HisF: hisF (J0916_05120).
6) D-erythro-1-(Imidazol-4-yl)glycerol 3-phosphate <=> 3-(Imidazol-4-yl)-2-oxopropyl phosphate. D-erythro-1-(Imidazol-4-yl)glycerol 3-phosphate <=> 3-(Imidazol-4-yl)-2-oxopropyl phosphate + H2O (R03457, EC 4.2.1.19). Catalysed by imidazoleglycerol-phosphate dehydratase: hisB (J0916_03870).
7) 3-(Imidazol-4-yl)-2-oxopropyl phosphate <=> L-Histidinol phosphate. L-Histidinol phosphate + 2-Oxoglutarate <=> 3-(Imidazol-4-yl)-2-oxopropyl phosphate + L-Glutamate (R03243, EC 2.6.1.9). Catalysed by histidinol-phosphate aminotransferase: J0916_03305, J0916_03865, J0916_15235.
8) L-Histidinol phosphate <=> L-Histidinol. L-Histidinol phosphate + H2O <=> L-Histidinol + Orthophosphate (R03013, EC 3.1.3.15). Catalysed by histidinol-phosphatase: hisN (J0916_09910).
9) L-Histidinol <=> L-Histidinal. L-Histidinol + NAD+ <=> L-Histidinal + NADH + H+ (R03012, EC 1.1.1.23). Catalysed by histidinol dehydrogenase: hisD (J0916_04630).
10) L-Histidinal <=> L-Histidine. L-Histidinal + H2O + NAD+ <=> L-Histidine + NADH + H+ (R01163, EC 1.1.1.23). Catalysed by histidinol dehydrogenase: hisD.

[C5 isoprenoid biosynthesis, non-mevalonate pathway (module M00096, partly present)]
1) D-Glyceraldehyde 3-phosphate + Pyruvate <=> 1-Deoxy-D-xylulose 5-phosphate. Pyruvate + D-Glyceraldehyde 3-phosphate <=> 1-Deoxy-D-xylulose 5-phosphate + CO2 (R05636, EC 2.2.1.7). Catalysed by 1-deoxy-D-xylulose-5-phosphate synthase: J0916_04905.
2) 1-Deoxy-D-xylulose 5-phosphate <=> 2-C-Methyl-D-erythritol 4-phosphate. 2-C-Methyl-D-erythritol 4-phosphate + NADP+ <=> 1-Deoxy-D-xylulose 5-phosphate + NADPH + H+ (R05688, EC 1.1.1.267). Catalysed by 1-deoxy-D-xylulose-5-phosphate reductoisomerase: J0916_03575.
3) 2-C-Methyl-D-erythritol 4-phosphate <=> 4-(Cytidine 5'-diphospho)-2-C-methyl-D-erythritol. 2-C-Methyl-D-erythritol 4-phosphate + CTP <=> 4-(Cytidine 5'-diphospho)-2-C-methyl-D-erythritol + Diphosphate (R05633, EC 2.7.7.60). Catalysed by 2-C-methyl-D-erythritol 4-phosphate cytidylyltransferase: J0916_16830.
4) 4-(Cytidine 5'-diphospho)-2-C-methyl-D-erythritol <=> 2-Phospho-4-(cytidine 5'-diphospho)-2-C-methyl-D-erythritol. 4-(Cytidine 5'-diphospho)-2-C-methyl-D-erythritol + ATP <=> 2-Phospho-4-(cytidine 5'-diphospho)-2-C-methyl-D-erythritol + ADP (R05634, EC 2.7.1.148). Catalysed by 4-diphosphocytidyl-2-C-methyl-D-erythritol kinase: J0916_02395.
5) 2-Phospho-4-(cytidine 5'-diphospho)-2-C-methyl-D-erythritol <=> 2-C-Methyl-D-erythritol 2,4-cyclodiphosphate. Reaction R05637.
6) 2-C-Methyl-D-erythritol 2,4-cyclodiphosphate <=> 1-Hydroxy-2-methyl-2-butenyl 4-diphosphate. 2-C-Methyl-D-erythritol 2,4-cyclodiphosphate + 2 Reduced ferredoxin <=> 1-Hydroxy-2-methyl-2-butenyl 4-diphosphate + H2O + 2 Oxidized ferredoxin (R08689, EC 1.17.7.1). Catalysed by (E)-4-hydroxy-3-methylbut-2-enyl-diphosphate synthase: ispG (J0916_03600). Alternatively: 1-Hydroxy-2-methyl-2-butenyl 4-diphosphate + H2O + Oxidized flavodoxin <=> 2-C-Methyl-D-erythritol 2,4-cyclodiphosphate + Reduced flavodoxin (R10859, EC 1.17.7.3). Catalysed by (E)-4-hydroxy-3-methylbut-2-enyl-diphosphate synthase: ispG.
7) 1-Hydroxy-2-methyl-2-butenyl 4-diphosphate <=> Isopentenyl diphosphate. 1-Hydroxy-2-methyl-2-butenyl 4-diphosphate + 2 Reduced ferredoxin + 2 H+ <=> Isopentenyl diphosphate + 2 Oxidized ferredoxin + H2O (R05884, EC 1.17.7.4). Catalysed by 4-hydroxy-3-methylbut-2-en-1-yl diphosphate reductase: J0916_11340.
8) Isopentenyl diphosphate <=> Dimethylallyl diphosphate (R01123, EC 5.3.3.2). Catalysed by isopentenyl-diphosphate Delta-isomerase: idi (J0916_01670).

[Lysine biosynthesis, DAP aminotransferase pathway, aspartate => lysine (module M00527, partly present)]
1) L-Aspartate <=> 4-Phospho-L-aspartate. ATP + L-Aspartate <=> ADP + 4-Phospho-L-aspartate (R00480, EC 2.7.2.4). Catalysed by aspartate kinase: J0916_13610.
2) 4-Phospho-L-aspartate <=> L-Aspartate 4-semialdehyde. L-Aspartate 4-semialdehyde + Orthophosphate + NADP+ <=> 4-Phospho-L-aspartate + NADPH + H+ (R02291, EC 1.2.1.11). Catalysed by aspartate-semialdehyde dehydrogenase: asd (J0916_12435).
3) L-Aspartate 4-semialdehyde <=> (2S,4S)-4-Hydroxy-2,3,4,5-tetrahydrodipicolinate. L-Aspartate 4-semialdehyde + Pyruvate <=> (2S,4S)-4-Hydroxy-2,3,4,5-tetrahydrodipicolinate + H2O (R10147, EC 4.3.3.7). Catalysed by 4-hydroxy-tetrahydrodipicolinate synthase: dapA (J0916_03765), J0916_16500.
4) (2S,4S)-4-Hydroxy-2,3,4,5-tetrahydrodipicolinate <=> 2,3,4,5-Tetrahydrodipicolinate. 2,3,4,5-Tetrahydrodipicolinate + NAD+ + H2O <=> (2S,4S)-4-Hydroxy-2,3,4,5-tetrahydrodipicolinate + NADH + H+ (R04198, EC 1.17.1.8). Catalysed by 4-hydroxy-tetrahydrodipicolinate reductase: J0916_03750. Alternatively: 2,3,4,5-Tetrahydrodipicolinate + NADP+ + H2O <=> (2S,4S)-4-Hydroxy-2,3,4,5-tetrahydrodipicolinate + NADPH + H+ (R04199, EC 1.17.1.8). Catalysed by 4-hydroxy-tetrahydrodipicolinate reductase: J0916_03750.
5) 2,3,4,5-Tetrahydrodipicolinate <=> LL-2,6-Diaminoheptanedioate. Reaction R07613.
6) LL-2,6-Diaminoheptanedioate <=> meso-2,6-Diaminoheptanedioate (R02735, EC 5.1.1.7). Catalysed by diaminopimelate epimerase: J0916_03830.
7) meso-2,6-Diaminoheptanedioate <=> L-Lysine. meso-2,6-Diaminoheptanedioate <=> L-Lysine + CO2 (R00451, EC 4.1.1.20). Catalysed by diaminopimelate decarboxylase: J0916_05545, lysA (J0916_09685).

[Tryptophan biosynthesis, chorismate => tryptophan (module M00023, partly present)]
1) Chorismate <=> Anthranilate. Chorismate + Ammonia <=> Anthranilate + Pyruvate + H2O (R00985, EC 4.1.3.27). Catalysed by anthranilate synthase component I: J0916_05135. Alternatively: Chorismate + L-Glutamine <=> Anthranilate + Pyruvate + L-Glutamate (R00986, EC 4.1.3.27). Catalysed by anthranilate synthase component I: J0916_05135.
2) Anthranilate <=> N-(5-Phospho-D-ribosyl)anthranilate. N-(5-Phospho-D-ribosyl)anthranilate + Diphosphate <=> Anthranilate + 5-Phospho-alpha-D-ribose 1-diphosphate (R01073, EC 2.4.2.18). Catalysed by anthranilate phosphoribosyltransferase: trpD (J0916_07260).
3) N-(5-Phospho-D-ribosyl)anthranilate <=> 1-(2-Carboxyphenylamino)-1-deoxy-D-ribulose 5-phosphate (R03509, EC 5.3.1.24). Catalysed by phosphoribosyl isomerase A: priA.
4) 1-(2-Carboxyphenylamino)-1-deoxy-D-ribulose 5-phosphate <=> Indoleglycerol phosphate. 1-(2-Carboxyphenylamino)-1-deoxy-D-ribulose 5-phosphate <=> Indoleglycerol phosphate + CO2 + H2O (R03508, EC 4.1.1.48). Catalysed by indole-3-glycerol phosphate synthase: trpC (J0916_05150).
5) Indoleglycerol phosphate <=> L-Tryptophan. L-Serine + Indoleglycerol phosphate <=> L-Tryptophan + D-Glyceraldehyde 3-phosphate + H2O (R02722, EC 4.2.1.20). Catalysed by tryptophan synthase alpha chain: J0916_05160; tryptophan synthase beta chain: trpB (J0916_05155).

[Heme biosynthesis, plants and bacteria, glutamate => heme (module M00121, partly present)]
1) L-Glutamate <=> L-Glutamyl-tRNA(Glu). tRNA(Glu) + L-Glutamate + ATP <=> L-Glutamyl-tRNA(Glu) + Diphosphate + AMP (R05578, EC 6.1.1.17). Catalysed by glutamyl-tRNA synthetase: J0916_09115.
2) L-Glutamyl-tRNA(Glu) <=> (S)-4-Amino-5-oxopentanoate. Reaction R04109.
3) (S)-4-Amino-5-oxopentanoate <=> 5-Aminolevulinate. 5-Aminolevulinate <=> (S)-4-Amino-5-oxopentanoate (R02272, EC 5.4.3.8). Catalysed by glutamate-1-semialdehyde 2,1-aminomutase: J0916_10855.
4) 5-Aminolevulinate <=> Porphobilinogen. 2 5-Aminolevulinate <=> Porphobilinogen + 2 H2O (R00036, EC 4.2.1.24). Catalysed by porphobilinogen synthase: hemB (J0916_10860).
5) Porphobilinogen <=> Hydroxymethylbilane. 4 Porphobilinogen + H2O <=> Hydroxymethylbilane + 4 Ammonia (R00084, EC 2.5.1.61). Catalysed by hydroxymethylbilane synthase: hemC (J0916_10865).
6) Hydroxymethylbilane <=> Uroporphyrinogen III. Reaction R03165.
7) Uroporphyrinogen III <=> Coproporphyrinogen III. Uroporphyrinogen III <=> Coproporphyrinogen III + 4 CO2 (R03197, EC 4.1.1.37). Catalysed by uroporphyrinogen decarboxylase: hemE (J0916_10885).
8) Coproporphyrinogen III <=> Protoporphyrinogen IX. Reaction R03220 or R06895.
9) Protoporphyrinogen IX => Protoporphyrin. Reaction R03222 or R09489 or R12605.
10) Protoporphyrin <=> Heme. Protoporphyrin + Fe2+ <=> Heme + 2 H+ (R00310, EC 4.98.1.1). Catalysed by protoporphyrin/coproporphyrin ferrochelatase: J0916_10870.

[Siroheme biosynthesis, glutamyl-tRNA => siroheme (module M00846, partly present)]
1) L-Glutamyl-tRNA(Glu) <=> (S)-4-Amino-5-oxopentanoate. Reaction R04109.
2) (S)-4-Amino-5-oxopentanoate <=> 5-Aminolevulinate. Reaction R02272 (J0916_10855), as in step 3 of module M00121.
3) 5-Aminolevulinate <=> Porphobilinogen. Reaction R00036 (hemB), as in step 4 of module M00121.
4) Porphobilinogen <=> Hydroxymethylbilane. Reaction R00084 (hemC), as in step 5 of module M00121.
5) Hydroxymethylbilane <=> Uroporphyrinogen III. Reaction R03165.
6) Uroporphyrinogen III <=> Precorrin 2. 2 S-Adenosyl-L-methionine + Uroporphyrinogen III <=> 2 S-Adenosyl-L-homocysteine + Precorrin 2 (R03194, EC 2.1.1.107). Catalysed by uroporphyrin-III C-methyltransferase / precorrin-2 dehydrogenase / sirohydrochlorin ferrochelatase: cobA (J0916_12755).
7) Precorrin 2 <=> Sirohydrochlorin. Precorrin 2 + NAD+ <=> Sirohydrochlorin + NADH + H+ (R03947, EC 1.3.1.76). Catalysed by uroporphyrin-III C-methyltransferase / precorrin-2 dehydrogenase / sirohydrochlorin ferrochelatase: cobA.
8) Sirohydrochlorin <=> Siroheme. Siroheme + 2 H+ <=> Fe2+ + Sirohydrochlorin (R02864, EC 4.99.1.4). Catalysed by uroporphyrin-III C-methyltransferase / precorrin-2 dehydrogenase / sirohydrochlorin ferrochelatase: cobA.

[Menaquinone biosynthesis, chorismate (+ polyprenyl-PP) => menaquinol (module M00116, partly present)]
1) Chorismate <=> Isochorismate. Reaction R01717.
2) Isochorismate <=> 2-Succinyl-5-enolpyruvyl-6-hydroxy-3-cyclohexene-1-carboxylate. Reaction R08165.
3) 2-Succinyl-5-enolpyruvyl-6-hydroxy-3-cyclohexene-1-carboxylate <=> (1R,6R)-6-Hydroxy-2-succinylcyclohexa-2,4-diene-1-carboxylate. Reaction R08166.
4) (1R,6R)-6-Hydroxy-2-succinylcyclohexa-2,4-diene-1-carboxylate <=> 2-Succinylbenzoate. 2-Succinylbenzoate + H2O <=> (1R,6R)-6-Hydroxy-2-succinylcyclohexa-2,4-diene-1-carboxylate (R04031, EC 4.2.1.113). Catalysed by o-succinylbenzoate synthase: J0916_12920.
5) 2-Succinylbenzoate <=> 2-Succinylbenzoyl-CoA. ATP + 2-Succinylbenzoate + CoA <=> AMP + Diphosphate + 2-Succinylbenzoyl-CoA (R04030, EC 6.2.1.26). Catalysed by o-succinylbenzoate---CoA ligase: J0916_13385.
6) 2-Succinylbenzoyl-CoA <=> 1,4-Dihydroxy-2-naphthoyl-CoA. 2-Succinylbenzoyl-CoA <=> 1,4-Dihydroxy-2-naphthoyl-CoA + H2O (R07263, EC 4.1.3.36). Catalysed by naphthoate synthase: J0916_13380.
7) 1,4-Dihydroxy-2-naphthoyl-CoA <=> 1,4-Dihydroxy-2-naphthoate. Reaction R07262.
8) 1,4-Dihydroxy-2-naphthoate + all-trans-Polyprenyl diphosphate <=> Demethylmenaquinol. all-trans-Polyprenyl diphosphate + 1,4-Dihydroxy-2-naphthoate <=> Demethylmenaquinol + Diphosphate + CO2 (R10757, EC 2.5.1.74). Catalysed by 1,4-dihydroxy-2-naphthoate polyprenyltransferase: J0916_13390.
9) Demethylmenaquinol <=> Menaquinol. Demethylmenaquinol + S-Adenosyl-L-methionine <=> Menaquinol + S-Adenosyl-L-homocysteine (R09736, EC 2.1.1.163). Catalysed by demethylmenaquinone methyltransferase / 2-methoxy-6-polyprenyl-1,4-benzoquinol methylase: J0916_15760.

[Ornithine-ammonia cycle (module M00978, partly present)]
1) Ammonia <=> L-Glutamine. ATP + L-Glutamate + Ammonia <=> ADP + Orthophosphate + L-Glutamine (R00253, EC 6.3.1.2). Catalysed by glutamine synthetase: J0916_04660, glnA (J0916_04695).
2) L-Glutamine <=> Carbamoyl phosphate. 2 ATP + L-Glutamine + HCO3- + H2O <=> 2 ADP + Orthophosphate + L-Glutamate + Carbamoyl phosphate (R00575, EC 6.3.5.5). Catalysed by carbamoyl-phosphate synthase large subunit: carB (J0916_07570); carbamoyl-phosphate synthase small subunit: carA (J0916_07575).
3) Carbamoyl phosphate <=> L-Citrulline. Carbamoyl phosphate + L-Ornithine <=> Orthophosphate + L-Citrulline (R01398, EC 2.1.3.3). Catalysed by ornithine carbamoyltransferase: argF (J0916_04135).
4) L-Citrulline <=> N-(L-Arginino)succinate. ATP + L-Citrulline + L-Aspartate <=> AMP + Diphosphate + N-(L-Arginino)succinate (R01954, EC 6.3.4.5). Catalysed by argininosuccinate synthase: J0916_04145.
5) N-(L-Arginino)succinate <=> L-Arginine. N-(L-Arginino)succinate <=> Fumarate + L-Arginine (R01086, EC 4.3.2.1). Catalysed by argininosuccinate lyase: argH (J0916_04150).
6) L-Arginine <=> CO2 + Ammonia. Reaction R13308.

[Threonine biosynthesis, aspartate => homoserine => threonine (module M00018, partly present)]
1) L-Aspartate <=> 4-Phospho-L-aspartate. Reaction R00480 (J0916_13610), as in step 1 of module M00527.
2) 4-Phospho-L-aspartate <=> L-Aspartate 4-semialdehyde. Reaction R02291 (asd), as in step 2 of module M00527.
3) L-Aspartate 4-semialdehyde <=> L-Homoserine. Reaction R01773 or R01775.
4) L-Homoserine <=> O-Phospho-L-homoserine. ATP + L-Homoserine <=> ADP + O-Phospho-L-homoserine (R01771, EC 2.7.1.39). Catalysed by homoserine kinase: J0916_09670.
5) O-Phospho-L-homoserine <=> L-Threonine. O-Phospho-L-homoserine + H2O <=> L-Threonine + Orthophosphate (R01466, EC 4.2.3.1). Catalysed by threonine synthase: J0916_09675.

[Trehalose biosynthesis, D-glucose-1P => trehalose (module M00565, partly present)]
1) D-Glucose 1-phosphate <=> ADP-glucose. Reaction R00948.
2) ADP-glucose <=> Amylose. Reaction R02421.
3) Amylose <=> Starch (R02110, EC 2.4.1.18). Catalysed by 1,4-alpha-glucan branching enzyme: glgB (J0916_16870).
4) Starch <=> Maltodextrin. Starch + n H2O <=> (n+1) Maltodextrin (R11261, EC 3.2.1.68). Catalysed by isoamylase: glgX (J0916_11650), glgX (J0916_12010).
5) Maltodextrin <=> 1-alpha-D-[(1->4)-alpha-D-Glucosyl](n-1)-alpha-D-glucopyranoside (R01824, EC 5.4.99.15). Catalysed by (1->4)-alpha-D-glucan 1-alpha-D-glucosylmutase: treY (J0916_11655).
6) 1-alpha-D-[(1->4)-alpha-D-Glucosyl](n-1)-alpha-D-glucopyranoside <=> alpha,alpha-Trehalose. 1-alpha-D-[(1->4)-alpha-D-Glucosyl](n-1)-alpha-D-glucopyranoside + H2O <=> alpha,alpha-Trehalose + Maltodextrin (R11256, EC 3.2.1.141). Catalysed by maltooligosyltrehalose trehalohydrolase: treZ (J0916_11660).

[Phenylalanine biosynthesis, chorismate => phenylpyruvate => phenylalanine (module M00024, partly present)]
1) Chorismate <=> Prephenate (R01715, EC 5.4.99.5). Catalysed by chorismate mutase: J0916_10265.
2) Prephenate <=> Phenylpyruvate. Prephenate <=> Phenylpyruvate + H2O + CO2 (R01373, EC 4.2.1.51). Catalysed by prephenate dehydratase: pheA (J0916_14270).
3) Phenylpyruvate <=> L-Phenylalanine. L-Phenylalanine + 2-Oxoglutarate <=> Phenylpyruvate + L-Glutamate (R00694, EC 2.6.1.1, 2.6.1.9). Catalysed by aspartate aminotransferase: J0916_12340; histidinol-phosphate aminotransferase: J0916_03305, J0916_03865, J0916_15235.

[Further reactions]
3-Oxo-OPC8-CoA <=> OPC6-CoA. OPC6-CoA + Acetyl-CoA <=> CoA + 3-Oxo-OPC8-CoA (R07891, EC 2.3.1.16). Catalysed by acetyl-CoA acyltransferase: J0916_04940, J0916_10405.
3-Oxo-OPC6-CoA <=> OPC4-CoA. OPC4-CoA + Acetyl-CoA <=> CoA + 3-Oxo-OPC6-CoA (R07895, EC 2.3.1.16). Catalysed by acetyl-CoA acyltransferase: J0916_04940, J0916_10405.
3-Oxo-OPC4-CoA <=> (+)-7-Isojasmonic acid CoA. (+)-7-Isojasmonic acid CoA + Acetyl-CoA <=> CoA + 3-Oxo-OPC4-CoA (R07899, EC 2.3.1.16). Catalysed by acetyl-CoA acyltransferase: J0916_04940, J0916_10405.
Acetyl-CoA <=> Acetoacetyl-CoA. 2 Acetyl-CoA <=> CoA + Acetoacetyl-CoA (R00238, EC 2.3.1.16, 2.3.1.9). Catalysed by acetyl-CoA C-acetyltransferase: J0916_06710, J0916_06850, J0916_10680, J0916_12285; acetyl-CoA acyltransferase: J0916_04940, J0916_10405.
Glycolate + Oxygen <=> Glyoxylate + Hydrogen peroxide (R00475, EC 1.1.3.15). Catalysed by glycolate dehydrogenase FAD-linked subunit: J0916_16915.
Hydrogen peroxide <=> Oxygen. 2 Hydrogen peroxide <=> Oxygen + 2 H2O (R00009, EC 1.11.1.6). Catalysed by catalase: J0916_12685.
Glycine <=> L-Serine. 5,10-Methylenetetrahydrofolate + Glycine + H2O <=> Tetrahydrofolate + L-Serine (R00945, EC 2.1.2.1). Catalysed by glycine hydroxymethyltransferase: J0916_01920.
Hydroxypyruvate <=> D-Glycerate. D-Glycerate + NAD+ <=> Hydroxypyruvate + NADH + H+ (R01388, EC 1.1.1.26). Catalysed by glyoxylate reductase: J0916_13530.
Glycine <=> Ammonia. Glycine + Tetrahydrofolate + NAD+ <=> 5,10-Methylenetetrahydrofolate + Ammonia + CO2 + NADH + H+ (R01221, EC 1.4.1.27). Catalysed by glycine cleavage system P protein (glycine dehydrogenase): gcvP (J0916_04460); glycine cleavage system P protein (glycine dehydrogenase) subunit 1: gcvPA (J0916_00590); glycine cleavage system P protein (glycine dehydrogenase) subunit 2: gcvPB (J0916_00595); dihydrolipoyl dehydrogenase: lpdA (J0916_04745); glycine cleavage system T protein (aminomethyltransferase): gcvT (J0916_04755); glycine cleavage system H protein: gcvH (J0916_04430).
GTP <=> 2,5-Diamino-6-(5-phospho-D-ribosylamino)pyrimidin-4(3H)-one. GTP + 4 H2O <=> Formate + 2,5-Diamino-6-(5-phospho-D-ribosylamino)pyrimidin-4(3H)-one + 2 Orthophosphate (R00425, EC 3.5.4.25). Catalysed by GTP cyclohydrolase II: J0916_05100.
2,5-Diamino-6-(5-phospho-D-ribosylamino)pyrimidin-4(3H)-one <=> 5-Amino-6-(5'-phosphoribosylamino)uracil. 2,5-Diamino-6-(5-phospho-D-ribosylamino)pyrimidin-4(3H)-one + H2O <=> 5-Amino-6-(5'-phosphoribosylamino)uracil + Ammonia (R03459, EC 3.5.4.26). Catalysed by diaminohydroxyphosphoribosylaminopyrimidine deaminase / 5-amino-6-(5-phosphoribosylamino)uracil reductase: ribD (J0916_05085).
5-Amino-6-(5'-phosphoribosylamino)uracil <=> 5-Amino-6-(5'-phospho-D-ribitylamino)uracil. 5-Amino-6-(5'-phospho-D-ribitylamino)uracil + NADP+ <=> 5-Amino-6-(5'-phosphoribosylamino)uracil + NADPH + H+ (R03458, EC 1.1.1.193). Catalysed by diaminohydroxyphosphoribosylaminopyrimidine deaminase / 5-amino-6-(5-phosphoribosylamino)uracil reductase: ribD.
5-Amino-6-(1-D-ribitylamino)uracil + L-3,4-Dihydroxybutan-2-one 4-phosphate <=> 6,7-Dimethyl-8-(D-ribityl)lumazine. 5-Amino-6-(1-D-ribitylamino)uracil + L-3,4-Dihydroxybutan-2-one 4-phosphate <=> 6,7-Dimethyl-8-(D-ribityl)lumazine + 2 H2O + Orthophosphate (R04457, EC 2.5.1.78). Catalysed by 6,7-dimethyl-8-ribityllumazine synthase: J0916_05105.
6,7-Dimethyl-8-(D-ribityl)lumazine <=> Riboflavin. 2 6,7-Dimethyl-8-(D-ribityl)lumazine <=> Riboflavin + 5-Amino-6-(1-D-ribitylamino)uracil (R00066, EC 2.5.1.9). Catalysed by riboflavin synthase: J0916_05090.
Riboflavin <=> FMN. ATP + Riboflavin <=> ADP + FMN (R00549, EC 2.7.1.26). Catalysed by riboflavin kinase / FMN adenylyltransferase: J0916_03705.
FMN <=> FAD. ATP + FMN <=> Diphosphate + FAD (R00161, EC 2.7.7.2). Catalysed by riboflavin kinase / FMN adenylyltransferase: J0916_03705.
2-Methoxy-6-all-trans-polyprenyl-1,4-benzoquinol <=> 5-Methoxy-2-methyl-3-(all-trans-polyprenyl)benzene-1,4-diol. S-Adenosyl-L-methionine + 2-Methoxy-6-all-trans-polyprenyl-1,4-benzoquinol <=> S-Adenosyl-L-homocysteine + 5-Methoxy-2-methyl-3-(all-trans-polyprenyl)benzene-1,4-diol (R09737, EC 2.1.1.201). Catalysed by demethylmenaquinone methyltransferase / 2-methoxy-6-polyprenyl-1,4-benzoquinol methylase: J0916_15760.
D-Fructose 6-phosphate <=> D-Mannose 6-phosphate. D-Mannose 6-phosphate <=> D-Fructose 6-phosphate (R00772, EC 5.3.1.8). Catalysed by mannose-6-phosphate isomerase: manA (J0916_02245).
D-Mannose 6-phosphate <=> D-Mannose 1-phosphate (R01818, EC 5.4.2.8). Catalysed by phosphomannomutase: J0916_02645, J0916_16555.
D-Mannose 1-phosphate <=> GDP-mannose. GTP + D-Mannose 1-phosphate <=> Diphosphate + GDP-mannose (R00885, EC 2.7.7.13). Catalysed by mannose-1-phosphate guanylyltransferase: J0916_02000.
L-Galactose <=> L-Galactono-1,4-lactone. L-Galactose + NAD+ <=> L-Galactono-1,4-lactone + NADH + H+ (R07675, EC 1.1.1.122). Catalysed by D-threo-aldose 1-dehydrogenase: J0916_16590.
Isopenicillin N <=> Penicillin N (R04147, EC 5.1.1.17). Catalysed by isopenicillin-N epimerase: J0916_09220.
Indoleglycerol phosphate <=> Indole. Indoleglycerol phosphate <=> Indole + D-Glyceraldehyde 3-phosphate (R02340, EC 4.2.1.20). Catalysed by tryptophan synthase alpha chain: J0916_05160; tryptophan synthase beta chain: trpB.
L-Methionine <=> S-Adenosyl-L-methionine. Orthophosphate + Diphosphate + S-Adenosyl-L-methionine <=> ATP + L-Methionine + H2O (R00177, EC 2.5.1.6). Catalysed by S-adenosylmethionine synthetase: J0916_07540.
O-Phospho-L-serine <=> N-[(2S)-2-Amino-2-carboxyethyl]-L-glutamate. O-Phospho-L-serine + L-Glutamate <=> N-[(2S)-2-Amino-2-carboxyethyl]-L-glutamate + Orthophosphate (R11705, EC 2.5.1.140). Catalysed by N-(2-amino-2-carboxyethyl)-L-glutamate synthase: J0916_05555.
L-Arogenate <=> L-Phenylalanine. L-Arogenate <=> L-Phenylalanine + H2O + CO2 (R00691, EC 4.2.1.51). Catalysed by prephenate dehydratase: pheA.
trans,trans-Farnesyl diphosphate <=> di-trans,poly-cis-Undecaprenyl diphosphate. trans,trans-Farnesyl diphosphate + 8 Isopentenyl diphosphate <=> di-trans,poly-cis-Undecaprenyl diphosphate + 8 Diphosphate (R06447, EC 2.5.1.31). Catalysed by undecaprenyl diphosphate synthase: J0916_07345.
Acyl-carrier protein + Malonyl-CoA <=> Malonyl-[acyl-carrier protein]. Malonyl-CoA + Acyl-carrier protein <=> CoA + Malonyl-[acyl-carrier protein] (R01626, EC 2.3.1.39). Catalysed by [acyl-carrier-protein] S-malonyltransferase: J0916_08540.
Acetyl-CoA <=> Malonyl-CoA. ATP + Acetyl-CoA + HCO3- <=> ADP + Orthophosphate + Malonyl-CoA (R00742, EC 6.4.1.2). Catalysed by acetyl-CoA/propionyl-CoA/long-chain acyl-CoA carboxylase, biotin carboxylase, biotin carboxyl carrier protein: J0916_02715.
Acetaldehyde <=> Acetate. Acetaldehyde + NAD+ + H2O <=> Acetate + NADH + H+ (R00710, EC 1.2.1.3). Catalysed by aldehyde dehydrogenase (NAD+): J0916_01090, J0916_07875, J0916_16665.
Acetate <=> Acetyl-CoA. ATP + Acetate + CoA <=> AMP + Diphosphate + Acetyl-CoA (R00235, EC 6.2.1.1). Catalysed by acetyl-CoA synthetase: J0916_09935, J0916_13790, acs (J0916_15905).
Propanoyl-CoA + Acetyl-CoA <=> 2-Methylacetoacetyl-CoA. Propanoyl-CoA + Acetyl-CoA <=> CoA + 2-Methylacetoacetyl-CoA (R00927, EC 2.3.1.16). Catalysed by acetyl-CoA acyltransferase: J0916_04940, J0916_10405.
cis-beta-D-Glucosyl-2-hydroxycinnamate <=> cis-2-Hydroxycinnamate. cis-beta-D-Glucosyl-2-hydroxycinnamate + H2O <=> cis-2-Hydroxycinnamate + D-Glucose (R04998, EC 3.2.1.21). Catalysed by beta-glucosidase: J0916_09710.
Malonyl-CoA <=> Dodecanoyl-[acyl-carrier protein]. Malonyl-CoA + Acetyl-CoA <=> Dodecanoyl-[acyl-carrier protein] (R11671). Catalysed by 3-oxoacyl-[acyl-carrier protein] reductase: J0916_00855, J0916_06705, fabG (J0916_06805), J0916_12560; [acyl-carrier-protein] S-malonyltransferase: J0916_08540.
